Histidine metabolism in Lentilactobacillus parabuchneri
Subsystem of Lactobacillus parabuchneri strain FAM23166 (Tjmoutinho/Lactobacillus), a genome-scale metabolic model of Lentilactobacillus parabuchneri. It holds 13 reactions and 11 genes.
The model file names no subsystems; reactions are grouped by the subsystem or pathway that their identifiers have in BiGG, VMH, KEGG or MetaCyc, so a group may be only a fragment of its pathway.

1. 5-Amino-2-oxopentanoate:2-oxoglutarate aminotransferase, EC 2.6.1.9
   2-Oxoglutarate + L-histidinol-phosphate <=> L-Glutamate + imidazole acetol-phosphate  (cytosol)
   Genes: 152331_._23_._peg_._188

2. N-Formimino-L-glutamate formiminohydrolase, EC 3.5.3.8
   L-Glutamate + Formamide => H2O + N-Formimino-L-glutamate  (cytosol)
   Genes: 152331_._23_._peg_._519

3. 5-Formiminotetrahydrofolate:L-glutamate N-formiminotransferase, EC 2.1.2.5
   L-Glutamate + 5-Formiminotetrahydrofolate <=> Tetrahydrofolate + N-Formimino-L-glutamate  (cytosol)
   Genes: 152331_._23_._peg_._2323

4. L-Histidinol-phosphate phosphohydrolase, EC 3.1.3.15
   H2O + L-histidinol-phosphate => Phosphate + L-Histidinol  (cytosol)
   Genes: 152331_._23_._peg_._197

5. L-Histidinol:NAD+ oxidoreductase, EC 1.1.1.23
   NAD + L-Histidinol <=> NADH + H+ + L-Histidinal  (cytosol)
   Genes: 152331_._23_._peg_._260 or 152331_._23_._peg_._260

6. L-Histidinal:NAD+ oxidoreductase, EC 1.1.1.23
   H2O + NAD + L-Histidinal => NADH + 2 H+ + L-Histidine  (cytosol)
   Genes: 152331_._23_._peg_._260 or 152331_._23_._peg_._260

7. beta-Alanyl-N(pai)-methyl-L-histidine hydrolase, EC 3.4.13.20, 3.4.13.5
   H2O + Anserine <=> beta-Alanine + 1-Methylhistidine  (cytosol)
   Genes: 152331_._23_._peg_._2515

8. N-Formyl-L-aspartate amidohydrolase, EC 3.5.1.15, 3.5.1.8
   H2O + N-Formyl-L-aspartate <=> L-Aspartate + Formate  (cytosol)
   Genes: 152331_._23_._peg_._2066

9. Phosphoribosyl-ATP pyrophosphohydrolase, EC 3.6.1.31
   H2O + Phosphoribosyl-ATP => PPi + 2 H+ + Phosphoribosyl-AMP  (cytosol)
   Genes: 152331_._23_._peg_._189

10. 1-(5-phospho-D-ribosyl)-AMP 1,6-hydrolase, EC 3.5.4.19
   H2O + Phosphoribosyl-AMP <=> phosphoribosylformiminoaicar-phosphate  (cytosol)
   Genes: 152331_._23_._peg_._189

11. N-(5'-Phospho-D-ribosylformimino)-5-amino-1- (5''-phospho-D-ribosyl)-4-imidazolecarboxamide ketol-isomerase, EC 5.3.1.16
   H+ + phosphoribosylformiminoaicar-phosphate <=> phosphoribulosylformimino-AICAR-phosphate  (cytosol)
   Genes: 152331_._23_._peg_._192

12. Imidazole-glycerol-3-phosphate synthase, EC 2.4.2.-, 4.1.3.-, 4.3.2.10
   L-Glutamine + phosphoribulosylformimino-AICAR-phosphate => L-Glutamate + 2 H+ + D-erythro-imidazol-glycerol-phosphate + AICAR  (cytosol)
   Genes: 152331_._23_._peg_._191

13. D-erythro-1-(Imidazol-4-yl)glycerol 3-phosphate hydro-lyase, EC 4.2.1.19
   D-erythro-imidazol-glycerol-phosphate => H2O + imidazole acetol-phosphate  (cytosol)
   Genes: 152331_._23_._peg_._194